Lactobacillus ruminis ATCC 25644 (Tjmoutinho/Lactobacillus): Arginine and proline metabolism
Organism: Ligilactobacillus ruminis ATCC 25644
19 reactions and 14 genes.
The model file names no subsystems; reactions are grouped by the subsystem or pathway that their identifiers have in BiGG, VMH, KEGG or MetaCyc, so a group may be only a fragment of its pathway.

reaction | equation | compartment | EC | gene rule | PMID
gamma-glutamyl-gamma aminobutyric acid dehydrogenase | H2O + NADP + gamma-glutamyl-gamma-butyraldehyde → NADPH + 2 H+ + gamma-Glutamyl-GABA | cytosol | 1.2.1.- | 525362_._3_._peg_._1189 | -
L-Arginine iminohydrolase | H2O + L-Arginine → NH3 + Citrulline | cytosol | 3.5.3.6 | 525362_._3_._peg_._196 or 525362_._3_._peg_._196 | -
N2-Acetyl-L-ornithine:2-oxoglutarate aminotransferase | 2-Oxoglutarate + N-Acetylornithine ⇌ L-Glutamate + 2-Acetamido-5-oxopentanoate | cytosol | 2.6.1.11 | 525362_._3_._peg_._248 | -
ATP:L-glutamate 5-phosphotransferase | ATP + L-Glutamate ⇌ ADP + L-Glutamyl 5-phosphate | cytosol | 2.7.2.11 | 525362_._3_._peg_._647 | -
L-glutamate-5-semialdehyde:NADP+ 5-oxidoreductase (phosphorylating) | NADPH + H+ + L-Glutamyl 5-phosphate → NADP + Phosphate + L-Glutamate5-semialdehyde | cytosol | 1.2.1.41 | 525362_._3_._peg_._648 | -
L-glutamate 5-semialdehyde dehydratase (spontaneous) | L-Glutamate5-semialdehyde → H2O + H+ + 1-Pyrroline-5-carboxylate | cytosol | - | - | -
L-Proline:NADP+ 5-oxidoreductase | NADP + L-Proline ⇌ NADPH + 2 H+ + 1-Pyrroline-5-carboxylate | cytosol | 1.5.1.2 | 525362_._3_._peg_._2023 | -
L-Proline:NAD+ 5-oxidoreductase | NAD + L-Proline ⇌ NADH + 2 H+ + 1-Pyrroline-5-carboxylate | cytosol | 1.5.1.2 | 525362_._3_._peg_._2023 | -
Acetyl-CoA:L-glutamate N-acetyltransferase | Acetyl-CoA + L-Glutamate → CoA + H+ + N-Acetyl-L-glutamate | cytosol | 2.3.1.1 | 525362_._3_._peg_._250 | -
N2-Acetyl-L-ornithine:L-glutamate N-acetyltransferase | L-Glutamate + N-Acetylornithine ⇌ Ornithine + N-Acetyl-L-glutamate | cytosol | 2.3.1.35 | 525362_._3_._peg_._250 | -
L-ornithine carboxy-lyase (putrescine-forming) | Ornithine + H+ → CO2 + Putrescine | cytosol | 4.1.1.17 | 525362_._3_._peg_._329 or 525362_._3_._peg_._898 | -
Carbamoyl-phosphate:L-ornithine carbamoyltransferase | Ornithine + Carbamoylphosphate → Phosphate + H+ + Citrulline | cytosol | 2.1.3.3 | 525362_._3_._peg_._247 | -
ATP:N-acetyl-L-glutamate 5-phosphotransferase | ATP + N-Acetyl-L-glutamate ⇌ ADP + n-acetylglutamyl-phosphate | cytosol | 2.7.2.8 | 525362_._3_._peg_._249 or 525362_._3_._peg_._249 | -
N-acetyl-L-glutamate-5-semialdehyde:NADP+ 5-oxidoreductase (phosphrylating) | NADPH + H+ + n-acetylglutamyl-phosphate → NADP + Phosphate + 2-Acetamido-5-oxopentanoate | cytosol | 1.2.1.38 | 525362_._3_._peg_._251 | -
4-Guanidinobutanamide amidohydrolase | H2O + 4-Guanidinobutanamide → NH3 + 4-Guanidinobutanoate | cytosol | 3.5.1.4 | 525362_._3_._peg_._162 | -
carbamoyl-phosphate:N2-acetyl-L-ornithine carbamoyltransferase | Carbamoylphosphate + N-Acetylornithine → Phosphate + H+ + N-Acetyl-L-citrulline | cytosol | 2.1.3.9 | 525362_._3_._peg_._1900 | -
4-aminobutanal:NAD+ 1-oxidoreductase | H2O + NAD + 4-Aminobutanal → NADH + 2 H+ + GABA | cytosol | 1.2.1.-, 1.2.1.19, 1.2.1.3 | 525362_._3_._peg_._1189 | -
rxn05126 | H2O + NAD + gamma-glutamyl-gamma-butyraldehyde → NADH + 2 H+ + gamma-Glutamyl-GABA | cytosol | 1.2.1.- | 525362_._3_._peg_._1189 | -
N2-succinyl-L-arginine iminohydrolase (decarboxylating) | 2 H2O + 2 H+ + N2-Succinyl-L-arginine → CO2 + 2 NH3 + N2-Succinyl-L-ornithine | cytosol | 2.6.1.69, 3.5.3.23 | 525362_._3_._peg_._196 | -

Genes: 525362_._3_._peg_._647, 525362_._3_._peg_._250, 525362_._3_._peg_._329, 525362_._3_._peg_._898, 525362_._3_._peg_._1189, 525362_._3_._peg_._196, 525362_._3_._peg_._248, 525362_._3_._peg_._162, 525362_._3_._peg_._249, 525362_._3_._peg_._2023, 525362_._3_._peg_._1900, 525362_._3_._peg_._648, 525362_._3_._peg_._251, 525362_._3_._peg_._247